SRR9206015.asm1 (Gibbons-Lab/2021_microbiome_course_data): Reactions with no subsystem
Organism: an organism or community that the file does not name
45 reactions and 35 genes.

- NADH + Phenylacetaldehyde ⇌ NAD+ + Phenylethyl alcohol in the cytosol. Aryl alcohol dehydrogenase, encoded by k141_3574_5.
- 3'-Phosphoadenylylselenate + Reduced thioredoxin → 2 H+ + Adenosine 3',5'-bisphosphate + Selenite + Oxidized thioredoxin in the cytosol. Phosphoadenylyl selenate reductase  thioredoxin, encoded by k141_1076_20 or k141_2135_144.
- 5-amino-1-(5-phospho-D-ribosyl)imidazole + S-Adenosyl-L-methionine → 4-Amino-2-methyl-5-phosphomethylpyrimidine + Carbon monoxide + 5'-Deoxyadenosine + Formate + H+ + L-Methionine in the cytosol. Phosphomethylpyrimidine synthase, encoded by k141_1724_22.
- 4-Amino-2-methyl-5-phosphomethylpyrimidine + ATP → 2-Methyl-4-amino-5-hydroxymethylpyrimidine diphosphate + ADP + H+ in the cytosol. 4-amino-5-hydroxymethyl-2-methylpyrimidine 5-phosphotransferase (ATP), no gene assigned.
- 0.000223 10-Formyltetrahydrofolate + 0.513689 L-Alanine + 0.000223 S-Adenosyl-L-methionine + 0.295792 L-Arginine + 0.241055 L-Asparagine + 0.241055 L-Aspartate + 54.1248 ATP + 0.005205 Calcium + 0.005205 Chloride + 0.000576 CoA + 0.0001 Co2+ + 0.133508 CTP + 0.000709 Copper + 0.09158 L-Cysteine + 0.026166 DATP + 0.027017 DCTP + 0.027017 DGTP + 0.026166 DTTP + 0.000223 FAD + 0.006715 Fe2+ + 0.007808 Iron (Fe3+) + 0.26316 L-Glutamine + 0.26316 L-Glutamate + 0.612638 Glycine + 0.215096 GTP + 48.6015 H2O + 0.094738 L-Histidine + 0.290529 L-Isoleucine + 0.195193 Potassium + 0.450531 L-Leucine + 0.343161 L-Lysine + 0.153686 L-Methionine + 0.008675 Magnesium + 0.000223 5,10-Methylenetetrahydrofolate + 0.000691 Manganese + 0.0001 Menaquinol 8 + 0.001831 NAD+ + 0.000447 NADP+ + 0.185265 L-Phenylalanine + 0.221055 L-Proline + 0.000223 Pyridoxal 5'-phosphate + 0.000223 Riboflavin C17H20N4O6 + 0.215792 L-Serine + 0.004338 Sulfate + 0.000223 5,6,7,8-Tetrahydrofolate + 0.000223 Thiamine diphosphate + 0.253687 L-Threonine + 0.056843 L-Tryptophan + 0.137896 L-Tyrosine + 0.1 Undecaprenyl-diphospho-N-acetylmuramoyl-(N-acetylglucosamine)-L-ala-D-glu-meso-2,6-diaminopimeloyl-D-ala-D-ala + 0.144104 UTP + 0.423162 L-Valine + 0.000341 Zinc → 53.95 ADP + 53.95 H+ + 53.9457 Phosphate + 0.773903 Diphosphate in the cytosol. Biomass reaction, no gene assigned.
- Chorismate + Ammonia → Anthranilate + H2O + Pyruvate in the cytosol. Anthranilate synthase (NH3), encoded by k141_1173_47 and k141_1173_48.
- 2 H+ + Pyruvate + Thiamine diphosphate → 2-(alpha-Hydroxyethyl)thiamine diphosphate + CO2 in the cytosol. Pyruvate acetaldehydetransferase (decarboxylating), encoded by k141_282_35 and k141_3540_16.
- 2-(alpha-Hydroxyethyl)thiamine diphosphate + 2-Oxobutanoate → (S)-2-Aceto-2-hydroxybutanoate + H+ + Thiamine diphosphate in the cytosol. 2-aceto-2-hydroxybutanoate synthase, encoded by k141_282_35 and k141_3540_16.
- 2-(alpha-Hydroxyethyl)thiamine diphosphate ⇌ Acetaldehyde + Thiamine diphosphate in the cytosol. PDC, no gene assigned.
- 2-(alpha-Hydroxyethyl)thiamine diphosphate + Pyruvate → (S)-2-Acetolactate + H+ + Thiamine diphosphate in the cytosol. Acetolactate synthase, encoded by k141_282_35 and k141_3540_16.
- 2 H+ + NADH + Ammonia + Pyruvate → L-Alanine + H2O + NAD+ in the cytosol. L-alanine dehydrogenase, encoded by k141_3462_11.
- L-Aspartate + H2O + O2 → Hydrogen peroxide + H+ + Ammonia + Oxaloacetate in the cytosol. L-aspartate oxidase (deaminating; oxaloacetate), encoded by k141_2411_52.
- 2 Hydrogen peroxide → 2 H2O + O2 in the periplasm. Catalase  periplasm, encoded by k141_2913_98.
- ATP + Ammonia + UTP → ADP + CTP + H+ + Phosphate in the cytosol. CTP synthase (NH3), encoded by k141_4202_62.
- N2-Formyl-N1-(5-phospho-D-ribosyl)glycinamide + 2 H+ + 5,6,7,8-Tetrahydrofolate → N1-(5-Phospho-D-ribosyl)glycinamide + H2O + 5,10-Methenyltetrahydrofolate in the cytosol. FGFT, encoded by k141_2249_27 or k141_4179_13.
- Flavodoxin (oxidized) - obsolete + H+ + NADPH → Flavodoxin (reduced) - obsolete + NADP+ in the cytosol. Flavodoxin reductase (NADPH) (EC 1.19.1.1), encoded by k141_1173_32 or k141_1258_2 or k141_382_23.
- D-Galactose ⇌ Alpha D galactose in the cytosol. Aldose 1 epimerase, encoded by k141_382_64.
- Alpha D galactose + ATP → ADP + Alpha-D-Galactose 1-phosphate + H+ in the cytosol. Galactokinase, encoded by k141_382_62.
- ATP + L-Glutamate + Ammonia → ADP + L-Glutamine + Phosphate in the cytosol. Glutamine synthetase, encoded by k141_1173_60 or k141_2670_12.
- ATP + L-Glutamate + TRNA (Glu) → AMP + L-Glutamyl-tRNA(Glu) + Diphosphate in the cytosol. Glutamyl tRNA synthetase, encoded by k141_3309_73.
- L-Histidinol + NAD+ → 2 H+ + L-Histidinal + NADH in the cytosol. Histidinol dehydrogenase, encoded by k141_1076_40.
- H2O + L-Histidinal + NAD+ → H+ + L-Histidine + NADH in the cytosol. Histidinal dehydrogenase, encoded by k141_1076_40.
- 2-C-methyl-D-erythritol 2,4-cyclodiphosphate + 2 Reduced ferredoxin + H+ → 2 Oxidized ferredoxin + 1-hydroxy-2-methyl-2-(E)-butenyl 4-diphosphate + H2O in the cytosol. 2C-methyl-D-erythritol 2,4 cyclodiphosphate dehydratase (FRDX), encoded by k141_1007_34.
- Hydrogen peroxide + H+ + NADH → 2 H2O + NAD+ in the cytosol. NADH peroxidase (EC 1.11.1.1), encoded by k141_1007_7 or (k141_2885_76 and k141_2885_77).
- H+ + NADH + O2 → Hydrogen peroxide + NAD+ in the cytosol. NADH oxidase (EC 1.6.3.1, 1.6.3.3), encoded by k141_1007_7.
- H+ + O-Succinylbenzoyl-CoA → 1,4-Dihydroxy-2-naphthoyl-CoA + H2O in the cytosol. Naphthoate synthase a, encoded by k141_2722_23.
- 1,4-Dihydroxy-2-naphthoyl-CoA + H2O → CoA + 1,4-Dihydroxy-2-naphthoate + H+ in the cytosol. Naphthoate synthase b, no gene assigned.
- NAD+ + O-Phospho-4-hydroxy-L-threonine → 2-Amino-3-oxo-4-phosphonooxybutyrate + H+ + NADH in the cytosol. Pyrodoxine-5-phosphate synthase a, encoded by k141_3023_1.
- 2-Amino-3-oxo-4-phosphonooxybutyrate + H+ → 3-Amino-2-oxopropyl phosphate + CO2 in the cytosol. Pyrodoxine-5-phosphate synthase b, no gene assigned.
- 3-Amino-2-oxopropyl phosphate + 1-deoxy-D-xylulose 5-phosphate ⇌ 2 H2O + H+ + Pyridoxine 5'-phosphate + Phosphate in the cytosol. Pyrodoxine-5-phosphate synthase c, encoded by k141_3590_28.
- Farnesyl diphosphate + 4 Isopentenyl diphosphate → All-trans-Heptaprenyl diphosphate + 4 Diphosphate in the cytosol. Prenyl transferase, encoded by k141_3575_49.
- S-Adenosyl-L-methionine + ATP + L-Cysteine + 1-deoxy-D-xylulose 5-phosphate + NADPH + L-Tyrosine → 4-Methyl-5-(2-phosphoethyl)-thiazole + L-Alanine + AMP + CO2 + 4-Cresol + 5'-Deoxyadenosine + 2 H2O + H+ + L-Methionine + NADP+ + Diphosphate in the cytosol. Thiazole phosphate synthesis, encoded by k141_1724_23.
- C'-(3-Indolyl)-glycerol 3-phosphate → Glyceraldehyde 3-phosphate + Indole in the cytosol. Tryptophan synthase, encoded by k141_1173_43 and k141_1173_49.
- Indole + L-Serine ⇌ H2O + L-Tryptophan in the cytosol. Tryptophan synthase, encoded by k141_1173_43 and k141_1173_49.
- Indolepyruvate + L-Phenylalanine ⇌ Phenylpyruvate + L-Tryptophan in the cytosol. Aromatic amino acid aminotransferase phenylalanine, encoded by k141_2135_11.
- 4-Methyl-2-oxopentanoate + L-Phenylalanine ⇌ L-Leucine + Phenylpyruvate in the cytosol. Aromatic amino acid aminotransferase phenylalanine, encoded by k141_2135_11.
- 4-Methyl-2-oxopentanoate + L-Tryptophan ⇌ Indolepyruvate + L-Leucine in the cytosol. Aromatic amino acid aminotransferase tryptophan, encoded by k141_2135_11.
- (S)-3-Methyl-2-oxopentanoate + L-Tryptophan ⇌ L-Isoleucine + Indolepyruvate in the cytosol. Aromatic amino acid aminotransferase tryptophan, encoded by k141_2135_11.
- (S)-3-Methyl-2-oxopentanoate + L-Phenylalanine ⇌ L-Isoleucine + Phenylpyruvate in the cytosol. Aromatic amino acid aminotransferase phenylalanine, encoded by k141_2135_11.
- (S)-3-Methyl-2-oxopentanoate + L-Tyrosine ⇌ 3-(4-Hydroxyphenyl)pyruvate + L-Isoleucine in the cytosol. Aromatic amino acid aminotransferase tyrosine, encoded by k141_2135_11.
- 4-Methyl-2-oxopentanoate + L-Tyrosine ⇌ 3-(4-Hydroxyphenyl)pyruvate + L-Leucine in the cytosol. Aromatic amino acid aminotransferase tyrosine, encoded by k141_2135_11.
- Phenylpyruvate + L-Tyrosine ⇌ 3-(4-Hydroxyphenyl)pyruvate + L-Phenylalanine in the cytosol. Aromatic amino acid aminotransferase tyrosine, encoded by k141_2135_11.
- Indolepyruvate + L-Tyrosine ⇌ 3-(4-Hydroxyphenyl)pyruvate + L-Tryptophan in the cytosol. Aromatic amino acid aminotransferase tyrosine, encoded by k141_2135_11.
- Glyoxylate + 2 H+ + NADH + Ammonia → Glycine + H2O + NAD+ in the cytosol. Glycine oxidoreductase (NADH), encoded by k141_3462_11.
- Glycine + H2O + O2 → Glyoxylate + Hydrogen peroxide + H+ + Ammonia in the cytosol. Glycine oxidase, encoded by k141_1724_23.